Chlorocyclohexane and chlorobenzene degradation in Sinorhizobium meliloti (strain BL225C)
Subsystem of Path2Models BMID000000142230, a genome-scale metabolic model of Sinorhizobium meliloti (strain BL225C). It holds 9 reactions and 11 genes.
The model assigns no subsystems; reactions are grouped by the KEGG pathway of their KEGG reaction, so a group may be only a fragment of its pathway. Arrows are two-way because the pipeline did not curate directions.

- H2O + trans-dienelactone ⇌ H(+) + maleylacetate in the intracellular. 4-carboxymethylenebut-2-en-4-olide lactonohydrolase (EC 3.1.1.45), encoded by SinmeB_0376.
- H2O + 4-carboxylatomethylenebut-2-en-4-olide ⇌ H(+) + maleylacetate in the intracellular. 4-Carboxymethylenebut-2-en-4-olide lactonohydrolase (EC 3.1.1.45), encoded by SinmeB_0376.
- H(+) + glycolate + Cl(-) ⇌ chloroacetate + H2O in the intracellular. Chloroacetic acid halidohydrolase (EC 3.8.1.10, 3.8.1.2, 3.8.1.3, 3.8.1.9), encoded by SinmeB_0540 or SinmeB_0582 or SinmeB_5063 or SinmeB_5163.
- H2O + 2,5-dichloro-trans-dienelactone ⇌ H(+) + 2,5-dichloro-4-oxohex-2-enedioate(2-) in the intracellular. 4-carboxymethylenebut-2-en-4-olide lactonohydrolase (EC 3.1.1.45), encoded by SinmeB_0376.
- H2O + cis-2-chloro-4-carboxylatomethylenebut-2-en-1,4-olide ⇌ H(+) + 2-chloromaleylacetate in the intracellular. R05511 (EC 3.1.1.45), encoded by SinmeB_0376.
- H2O + protoanemonin ⇌ H(+) + cis-Acetylacrylate in the intracellular. Protoanemonin lactonohydrolase (EC 3.1.1.45), encoded by SinmeB_0376.
- H2O + 2,3,5-Trichlorodienelactone ⇌ H(+) + 2,3,5-trichloromaleylacetic acid in the intracellular. 2,3,5-trichlorodienelactone lactonohydrolase (EC 3.1.1.45), encoded by SinmeB_0376.
- H(+) + NADH(2-) + benzene + dioxygen ⇌ cis-1,2-dihydrobenzene-1,2-diol + NAD(+) in the intracellular. benzene,NADH:oxygene 1,2-oxidoreductase (EC 1.14.12.3), encoded by SinmeB_0404 or SinmeB_2356 or SinmeB_4105 or SinmeB_4106 or SinmeB_5873 or SinmeB_5874.
- H2O + Cl(-) + 5-chlorohydroxyquinol + 2 NAD(+) ⇌ H(+) + 2 NADH(2-) + 2,5-dichloro-p-quinol + dioxygen in the intracellular. R05446 (EC 1.14.13.-), encoded by SinmeB_0404 or SinmeB_4105 or SinmeB_5874.

Genes: SinmeB_0376, SinmeB_0540, SinmeB_0582, SinmeB_5063, SinmeB_5163, SinmeB_0404, SinmeB_2356, SinmeB_4105, SinmeB_4106, SinmeB_5873, SinmeB_5874